One subsystem of workspaceFinalTests12thSep (franciscozorrilla/Chalmers-iGEM2018), a genome-scale metabolic model of an organism or community that the file does not name: 16 reactions and 13 genes.

1. HMR_6901, EC 2.5.1.91
   farnesyl-PP + 7 isopentenyl-pPP -> all-trans-decaprenyl-diphosphate + 7 PPi  (system)
   Genes: PDSS1 or PDSS2

2. HMR_6903, EC 2.5.1.39
   4-hydroxybenzoate + all-trans-decaprenyl-diphosphate -> 3-decaprenyl-4-hydroxybenzoate + PPi  (system)
   Genes: COQ2

3. HMR_6904, EC 1.14.13.-
   3-decaprenyl-4-hydroxybenzoate + H+ + NADPH + O2 -> 3,4-dihydroxy-5-all-trans-decaprenylbenzoate + H2O + NADP+  (system)
   Genes: COQ6

4. HMR_6905, EC 2.1.1.114
   3,4-dihydroxy-5-all-trans-decaprenylbenzoate + SAM -> 3-methoxy-4-hydroxy-5-all-trans-decaprenylbenzoate + SAH  (system)
   Genes: COQ3

5. HMR_6906, EC 4.1.1.-
   3-methoxy-4-hydroxy-5-all-trans-decaprenylbenzoate -> 2-methoxy-6-(all-trans-decaprenyl)phenol + CO2  (system)

6. HMR 6907, EC 1.14.13.-
   2-methoxy-6-(all-trans-decaprenyl)phenol + 3 H+ + NADPH + O2 -> 2-methoxy-6-all trans-decaprenyl-2-methoxy-1,4-benzoquinol + H2O + NADP+  (system)
   Genes: COQ6

7. 2-Methoxy-6-Polyprenyl-1, 4-Benzoquinol Methylase, EC 2.1.1.201
   2-methoxy-6-all trans-decaprenyl-2-methoxy-1,4-benzoquinol + SAM -> 6-methoxy-3-methyl-2-all-trans-decaprenyl-1,4-benzoquinol + SAH  (system)
   Genes: COQ5

8. HMR 6909, EC 1.14.-.-
   6-methoxy-3-methyl-2-all-trans-decaprenyl-1,4-benzoquinol + H+ + NADPH + O2 -> 3-demethylubiquinol-10 + H2O + NADP+  (system)
   Genes: COQ7

9. 3-Demethylubiquinol 3-O-Methyltransferase, EC 2.1.1.64
   3-demethylubiquinol-10 + SAM -> 2 H+ + SAH + ubiquinol  (system)
   Genes: COQ3

10. HMR_9722, EC 1.6.5.2
   H+ + NADH + phylloquinone -> NAD+ + phylloquinol  (system)
   Genes: NQO1

11. HMR_7165
   cysteine -> [protein]-L-cysteine + H2O  (system)

12. HMR_7166, EC 2.5.1.58
   [protein]-L-cysteine + farnesyl-PP -> PPi + S-farnesyl-protein  (system)
   Genes: CHURC1-FNTB or FNTA or FNTB

13. HMR_7167, EC 3.4.22.-
   H2O + S-farnesyl-protein -> [protein C terminal]-S-farnesyl-L-cysteine  (system)

14. HMR_7168, EC 2.1.1.100
   [protein C terminal]-S-farnesyl-L-cysteine + SAM -> [protein C terminal]-S-farnesyl-L-cysteine-methyl ester + SAH  (system)
   Genes: ICMT

15. HMR_7169
   [protein C terminal]-S-farnesyl-L-cysteine-methyl ester + H2O -> farnesylcysteine  (system)

16. HMR_7170, EC 1.8.3.5, 1.8.3.6
   farnesylcysteine + H2O + O2 -> 2-trans,6-trans-farnesal + cysteine + H2O2  (system)
   Genes: PCYOX1

Genes: PDSS1, PDSS2, COQ2, COQ6, COQ3, COQ5, COQ7, CHURC1-FNTB, FNTA, FNTB, ICMT, PCYOX1, NQO1

Subsystem: Terpenoid backbone biosynthesis